Metabolic pathways - Syngnathoides biaculeatus (alligator pipefish) (part 8 of 12)
KEGG pathway sbia01100
Organism: Syngnathoides biaculeatus (alligator pipefish) (Eukaryotes > Animals > Fishes > other Teleostei)
Derived from the reference map by orthology, which does not show that the pathway is active here.

Further reactions
- Folate <=> Tetrahydrofolate. Tetrahydrofolate + 2 NAD+ <=> Folate + 2 NADH + 2 H+ (R00937, EC 1.5.1.3). Catalysed by dihydrofolate reductase: dhfr, zgc:153031.
- Tetrahydrofolate <=> 10-Formyltetrahydrofolate. 10-Formyltetrahydrofolate + NADP+ + H2O <=> Tetrahydrofolate + CO2 + NADPH + H+ (R00941, EC 1.5.1.6). Catalysed by formyltetrahydrofolate dehydrogenase: 133493198, aldh1l1 (133507181).
- 5,10-Methylenetetrahydrofolate <=> 5-Methyltetrahydrofolate. 5-Methyltetrahydrofolate + NADP+ <=> 5,10-Methylenetetrahydrofolate + NADPH + H+ (R01224, EC 1.5.1.53). Catalysed by methylenetetrahydrofolate reductase (NADPH): mthfr (133511920).
- Tetrahydrofolate <=> Folinic acid. Folinic acid + L-Glutamate <=> Tetrahydrofolate + N-Formyl-L-glutamate (R03189, EC 2.1.2.5). Catalysed by glutamate formiminotransferase / formiminotetrahydrofolate cyclodeaminase: 133510017.
- Folinic acid <=> 5,10-Methenyltetrahydrofolate. ATP + Folinic acid + H+ <=> ADP + Orthophosphate + 5,10-Methenyltetrahydrofolate (R02301, EC 6.3.3.2). Catalysed by 5-formyltetrahydrofolate cyclo-ligase: mthfs (133498587).
- 5,10-Methenyltetrahydrofolate <=> 5-Formiminotetrahydrofolate. 5-Formiminotetrahydrofolate + H+ <=> 5,10-Methenyltetrahydrofolate + Ammonia (R02302, EC 4.3.1.4). Catalysed by glutamate formiminotransferase / formiminotetrahydrofolate cyclodeaminase: 133510017.
- Tetrahydrofolate <=> 10-Formyltetrahydrofolate. L-Methionyl-tRNA + 10-Formyltetrahydrofolate <=> Tetrahydrofolate + N-Formylmethionyl-tRNA (R03940, EC 2.1.2.9). Catalysed by methionyl-tRNA formyltransferase: mtfmt (133497620).
- Tetrahydrofolate <=> 5,10-Methenyltetrahydrofolate. 5'-Phosphoribosylglycinamide + 5,10-Methenyltetrahydrofolate + H2O <=> 5'-Phosphoribosyl-N-formylglycinamide + Tetrahydrofolate (R04326, EC 2.1.2.2). Catalysed by phosphoribosylamine--glycine ligase / phosphoribosylglycinamide formyltransferase / phosphoribosylformylglycinamidine cyclo-ligase: gart.
- Folate <=> Tetrahydrofolate. Tetrahydrofolate + 2 NADP+ <=> Folate + 2 NADPH + 2 H+ (R00940, EC 1.5.1.3). Catalysed by dihydrofolate reductase: dhfr, zgc:153031.
- Dihydrofolate <=> Folate. Dihydrofolate + NADP+ <=> Folate + NADPH + H+ (R02236, EC 1.5.1.3). Catalysed by dihydrofolate reductase: dhfr, zgc:153031.
- L-Methionine <=> 4-Methylthio-2-oxobutanoic acid. L-Methionine + H2O + Oxygen <=> 4-Methylthio-2-oxobutanoic acid + Ammonia + Hydrogen peroxide (R00648, EC 1.4.3.2). Catalysed by L-amino-acid oxidase: il4i1.
- Methanethiol <=> Hydrogen sulfide. Methanethiol + Oxygen + H2O <=> Hydrogen sulfide + Formaldehyde + Hydrogen peroxide (R01851, EC 1.8.3.4). Catalysed by methanethiol oxidase: selenbp1 (133513173).
- Thiosulfate <=> Sulfite. Thiosulfate + Cyanide ion <=> Sulfite + Thiocyanate (R01931, EC 2.8.1.1). Catalysed by thiosulfate/3-mercaptopyruvate sulfurtransferase: 133514490, 133514491.
- ADP <=> AMP. ADP + H2O <=> AMP + Orthophosphate (R00122, EC 3.6.1.5). Catalysed by apyrase: entpd1, entpd3.
- AMP <=> Adenosine. ATP + Adenosine <=> ADP + AMP (R00185, EC 2.7.1.20). Catalysed by adenosine kinase: 133495157, adka (133509480).
- Adenosine <=> Adenine. Adenosine + Orthophosphate <=> Adenine + alpha-D-Ribose 1-phosphate (R01561, EC 2.4.2.1). Catalysed by purine-nucleoside phosphorylase: pnp5a, pnp6, pnp4a, 133511309; purine-nucleoside/S-methyl-5'-thioadenosine phosphorylase / adenosine deaminase: lacc1.
- AMP <=> Adenine. AMP + Diphosphate <=> Adenine + 5-Phospho-alpha-D-ribose 1-diphosphate (R00190, EC 2.4.2.7). Catalysed by adenine phosphoribosyltransferase: aprt (133510104).
- P1,P4-Bis(5'-adenosyl)tetraphosphate <=> ATP. P1,P4-Bis(5'-adenosyl)tetraphosphate + H2O <=> ATP + AMP (R00184, EC 3.6.1.17). Catalysed by bis(5'-nucleosidyl)-tetraphosphatase: nudt2 (133507801).
- ATP <=> AMP. ATP + H2O <=> AMP + Diphosphate (R00087, EC 3.6.1.9). Catalysed by ectonucleotide pyrophosphatase/phosphodiesterase family member 1/3: enpp1, 133503110.
- ATP <=> 3',5'-Cyclic AMP. ATP <=> 3',5'-Cyclic AMP + Diphosphate (R00089, EC 4.6.1.1). Catalysed by adenylate cyclase 1: 133511312; adenylate cyclase 2: adcy2b, adcy2a; adenylate cyclase 3: 133497022, adcy3a; adenylate cyclase 5: adcy5; adenylate cyclase 7: adcy7; adenylate cyclase 8: si:dkey-206f10.1, adcy8; adenylate cyclase 9: adcy9a, 133514777.
- 3',5'-Cyclic AMP <=> AMP. 3',5'-Cyclic AMP + H2O <=> AMP (R00191, EC 3.1.4.17, 3.1.4.53). Catalysed by cAMP-specific phosphodiesterase 4: 133503171, pde4ba (133503193), 133505948; cGMP-inhibited 3',5'-cyclic phosphodiesterase B: pde3b; dual 3',5'-cyclic-AMP and -GMP phosphodiesterase 11: 133501143, pde11a; calcium/calmodulin-dependent 3',5'-cyclic nucleotide phosphodiesterase: 133507669, pde1cb, pde1a; cGMP-dependent 3',5'-cyclic phosphodiesterase: pde2a; high affinity cAMP-specific 3',5'-cyclic phosphodiesterase 7: pde7a (133492938), 133496871; high affinity cAMP-specific and IBMX-insensitive 3',5'-cyclic phosphodiesterase 8: 133490982, pde8a (133497708); cAMP and cAMP-inhibited cGMP 3',5'-cyclic phosphodiesterase 10: pde10a; cGMP-inhibited 3',5'-cyclic phosphodiesterase A: 133502196, pde3a.
- dATP <=> dADP. dATP + Pyruvate <=> dADP + Phosphoenolpyruvate (R01138, EC 2.7.1.40). Catalysed by pyruvate kinase: pkma, pklr, pkmb.
- dADP <=> dAMP. ATP + dAMP <=> ADP + dADP (R01547, EC 2.7.4.3). Catalysed by adenylate kinase: ak1, 133497030, ak8, ak2, ak4, ak5, ak7b; adenylate kinase: ak6; adenylate/nucleoside-diphosphate kinase: ak9.
- dAMP <=> Deoxyadenosine. dAMP + H2O <=> Deoxyadenosine + Orthophosphate (R02088, EC 3.1.3.5, 3.1.3.89). Catalysed by 5'-nucleotidase: nt5c2l1, 133495572, 133496496, nt5c1aa, 133502758, nt5c2b, 133512959; 5'-deoxynucleotidase: hddc2; 5'-nucleotidase: nt5e.
- Deoxyadenosine <=> Deoxyinosine. Deoxyadenosine + H2O <=> Deoxyinosine + Ammonia (R02556, EC 3.5.4.4). Catalysed by adenosine deaminase: ada; adenosine deaminase CECR1: ada2b, ada2a.
- Deoxyadenosine <=> Adenine. Deoxyadenosine + Orthophosphate <=> Adenine + 2-Deoxy-D-ribose 1-phosphate (R02557, EC 2.4.2.1). Catalysed by purine-nucleoside phosphorylase: pnp5a, pnp6, pnp4a, 133511309.
- dAMP <=> Deoxyadenosine. ATP + Deoxyadenosine <=> ADP + dAMP (R02089, EC 2.7.1.76). Catalysed by deoxycitidine/deoxyadenosine/deoxyguanosine kinase: dck, zgc:110540.
- Sulfite <=> Sulfate. Sulfite + Oxygen + H2O <=> Sulfate + Hydrogen peroxide (R00533, EC 1.8.3.1). Catalysed by sulfite oxidase: suox (133507409).
- Hydrogen sulfide <=> S-Sulfanylglutathione. Hydrogen sulfide + Glutathione + Quinone <=> S-Sulfanylglutathione + Hydroquinone (R11929, EC 1.8.5.8). Catalysed by eukaryotic sulfide quinone oxidoreductase: sqor (133501739).
- S-Sulfanylglutathione <=> Sulfite. S-Sulfanylglutathione + Oxygen + H2O <=> Glutathione + Sulfite (R08678, EC 1.13.11.18). Catalysed by sulfur dioxygenase: ethe1 (133500531).
- Cob(I)yrinate a,c diamide <=> Adenosyl cobyrinate a,c diamide. Cob(I)yrinate a,c diamide + ATP <=> Adenosyl cobyrinate a,c diamide + Triphosphate (R05220, EC 2.5.1.17). Catalysed by cob(I)alamin adenosyltransferase: mmab.
- 1-(5'-Phosphoribosyl)-5-amino-4-imidazolecarboxamide <=> 5-Amino-4-imidazolecarboxyamide. 1-(5'-Phosphoribosyl)-5-amino-4-imidazolecarboxamide + Diphosphate <=> 5-Amino-4-imidazolecarboxyamide + 5-Phospho-alpha-D-ribose 1-diphosphate (R04378, EC 2.4.2.7). Catalysed by adenine phosphoribosyltransferase: aprt.
- Hypoxanthine <=> Deoxyinosine. Deoxyinosine + Orthophosphate <=> Hypoxanthine + 2-Deoxy-D-ribose 1-phosphate (R02748, EC 2.4.2.1). Catalysed by purine-nucleoside phosphorylase: pnp5a, pnp6, pnp4a, 133511309.
- IMP <=> Hypoxanthine. IMP + Diphosphate <=> Hypoxanthine + 5-Phospho-alpha-D-ribose 1-diphosphate (R01132, EC 2.4.2.8). Catalysed by hypoxanthine phosphoribosyltransferase: hprt1l, hprt1.
- IMP <=> GMP. IMP + Ammonia + NADP+ <=> GMP + NADPH + H+ (R01134, EC 1.7.1.7). Catalysed by GMP reductase: gmpr2 (133494341), gmpr (133501067).
- Dimethylallyl diphosphate <=> tRNA containing 6-isopentenyladenosine. Dimethylallyl diphosphate + tRNA adenine <=> Diphosphate + tRNA containing 6-isopentenyladenosine (R01122, EC 2.5.1.75). Catalysed by tRNA dimethylallyltransferase: trit1 (133498272).
- 3-Methyl-2-oxobutanoic acid <=> [Dihydrolipoyllysine-residue (2-methylpropanoyl)transferase] S-(2-methylpropanoyl)dihydrolipoyllysine. 3-Methyl-2-oxobutanoic acid + Enzyme N6-(lipoyl)lysine <=> [Dihydrolipoyllysine-residue (2-methylpropanoyl)transferase] S-(2-methylpropanoyl)dihydrolipoyllysine + CO2 (R01701, EC 1.2.4.4). Catalysed by 2-oxoisovalerate dehydrogenase E1 component subunit alpha: bckdha; 2-oxoisovalerate dehydrogenase E1 component subunit beta: bckdhb.
- 2-Oxobutanoate <=> 2-(alpha-Hydroxypropyl)thiamine diphosphate. 2-Oxobutanoate + Thiamin diphosphate <=> 2-(alpha-Hydroxypropyl)thiamine diphosphate + CO2 (R10996, EC 1.2.4.4). Catalysed by 2-oxoisovalerate dehydrogenase E1 component subunit alpha: bckdha; 2-oxoisovalerate dehydrogenase E1 component subunit beta: bckdhb.
- 2-(alpha-Hydroxypropyl)thiamine diphosphate <=> Enzyme N6-(S-propyldihydrolipoyl)lysine. 2-(alpha-Hydroxypropyl)thiamine diphosphate + Enzyme N6-(lipoyl)lysine <=> Enzyme N6-(S-propyldihydrolipoyl)lysine + Thiamin diphosphate (R10997, EC 1.2.4.4). Catalysed by 2-oxoisovalerate dehydrogenase E1 component subunit alpha: bckdha; 2-oxoisovalerate dehydrogenase E1 component subunit beta: bckdhb.
- (S)-3-Methyl-2-oxopentanoic acid <=> [Dihydrolipoyllysine-residue (2-methylpropanoyl)transferase] S-(2-methylbutanoyl)dihydrolipoyllysine. (S)-3-Methyl-2-oxopentanoic acid + Enzyme N6-(lipoyl)lysine <=> [Dihydrolipoyllysine-residue (2-methylpropanoyl)transferase] S-(2-methylbutanoyl)dihydrolipoyllysine + CO2 (R04225, EC 1.2.4.4). Catalysed by 2-oxoisovalerate dehydrogenase E1 component subunit alpha: bckdha; 2-oxoisovalerate dehydrogenase E1 component subunit beta: bckdhb.
- (S)-2-Methylbutanoyl-CoA <=> [Dihydrolipoyllysine-residue (2-methylpropanoyl)transferase] S-(2-methylbutanoyl)dihydrolipoyllysine. (S)-2-Methylbutanoyl-CoA + Enzyme N6-(dihydrolipoyl)lysine <=> CoA + [Dihydrolipoyllysine-residue (2-methylpropanoyl)transferase] S-(2-methylbutanoyl)dihydrolipoyllysine (R03174, EC 2.3.1.168). Catalysed by 2-oxoisovalerate dehydrogenase E2 component (dihydrolipoyl transacylase): dbt.
- D-Fructose <=> D-Fructose 6-phosphate. ATP + D-Fructose <=> ADP + D-Fructose 6-phosphate (R00760, EC 2.7.1.1). Catalysed by hexokinase: 133491696, 133497989, hk2, 133506548.
- D-Fructose <=> D-Fructose 1-phosphate. ATP + D-Fructose <=> ADP + D-Fructose 1-phosphate (R00866, EC 2.7.1.3). Catalysed by ketohexokinase: khk (133507639).
- D-Fructose 1-phosphate <=> Glycerone phosphate. D-Fructose 1-phosphate <=> Glycerone phosphate + D-Glyceraldehyde (R02568, EC 4.1.2.13). Catalysed by fructose-bisphosphate aldolase, class I: aldocb, aldoab, aldoca, aldob, 133515045.
- beta-D-Glucose <=> beta-D-Glucose 6-phosphate. ATP + beta-D-Glucose <=> ADP + beta-D-Glucose 6-phosphate (R01600, EC 2.7.1.1, 2.7.1.2). Catalysed by hexokinase: 133491696, 133497989, hk2, 133506548; glucokinase: gck.
- beta-D-Glucose <=> beta-D-Glucose 6-phosphate. beta-D-Glucose + ADP <=> beta-D-Glucose 6-phosphate + AMP (R09086, EC 2.7.1.147). Catalysed by ADP-dependent glucokinase: adpgk2, adpgk.
- alpha-D-Glucose <=> Dextrin. Dextrin + H2O <=> D-Glucose + Dextrin (R01791, EC 3.2.1.3). Catalysed by maltase-glucoamylase: si (133505134).
- alpha-D-Glucose 6-phosphate <=> alpha-D-Glucose. alpha-D-Glucose 6-phosphate + H2O <=> alpha-D-Glucose + Orthophosphate (R01788, EC 3.1.3.9). Catalysed by glucose-6-phosphatase: g6pc1a.1 (133495392), g6pc1a.2 (133495515), g6pc3 (133495717), 133512141.
- (Man)1 (Ser/Thr)1 <=> (GlcNAc)1 (Man)1 (Ser/Thr)1. UDP-N-acetyl-D-glucosamine + G13027 <=> UDP + G13026 (R07619, EC 2.4.1.-). Catalysed by beta-1,2-N-acetylglucosaminyltransferase: pomgnt1 (133503440).
- (GlcNAc)1 (Man)1 (Ser/Thr)1 <=> (GlcNAc)2 (Man)1 (Ser/Thr)1. UDP-N-acetyl-D-glucosamine + G13026 <=> UDP + G13028 (R07621, EC 2.4.1.-). Catalysed by mannosyl alpha-1,6-glycoprotein beta-1,6-N-acetyl-glucosaminyltransferase, isozyme B: 133506461.
- CTP <=> CMP. CTP + H2O <=> CMP + Diphosphate (R00515, EC 3.6.1.9, 3.6.1.-). Catalysed by ectonucleotide pyrophosphatase/phosphodiesterase family member 1/3: enpp1, 133503110; putative bifunctional nucleoside triphosphate pyrophosphatase / methyltransferase: asmtl (133512045).
- CMP <=> Cytidine. CMP + H2O <=> Cytidine + Orthophosphate (R00511, EC 3.1.3.5, 3.1.3.91). Catalysed by 5'-nucleotidase: nt5c2l1, 133495572, 133496496, nt5c1aa, 133502758, nt5c2b, 133512959; 5'-nucleotidase: nt5e; 7-methylguanosine nucleotidase: 133495213, nt5c3a (133501107), 133513917.
- Cytidine <=> Uridine. Cytidine + H2O <=> Uridine + Ammonia (R01878, EC 3.5.4.5). Catalysed by cytidine deaminase: cdab (133508040); cytidine deaminase: cdadc1 (133492431).
- Malonate <=> Malonyl-CoA. ATP + Malonate + CoA <=> AMP + Diphosphate + Malonyl-CoA (R12300, EC 6.2.1.76, 6.2.1.-). Catalysed by malonyl-CoA/methylmalonyl-CoA synthetase: acsf3.
- Uracil <=> Pseudouridine 5'-phosphate. Uracil + D-Ribose 5-phosphate <=> Pseudouridine 5'-phosphate + H2O (R01055, EC 4.2.1.70). Catalysed by pseudouridylate synthase / pseudouridine kinase: zgc:136858 (133502378).
- CMP <=> Cytidine. ATP + Cytidine <=> ADP + CMP (R00513, EC 2.7.1.48). Catalysed by uridine kinase: uckl1b (133496194), si:ch211-243j20.2 (133496298), uck2b (133510411), uck1 (133515298).
- CMP <=> Cytidine. UTP + Cytidine <=> UDP + CMP (R00516). Catalysed by uridine kinase: uckl1b, si:ch211-243j20.2, uck2b, uck1.
- CMP <=> Cytidine. GTP + Cytidine <=> GDP + CMP (R00517, EC 2.7.1.48). Catalysed by uridine kinase: uckl1b, si:ch211-243j20.2, uck2b, uck1.
- CMP <=> Cytidine. dATP + Cytidine <=> dADP + CMP (R01548). Catalysed by uridine kinase: uckl1b, si:ch211-243j20.2, uck2b, uck1.
- CMP <=> Cytidine. dGTP + Cytidine <=> dGDP + CMP (R02091). Catalysed by uridine kinase: uckl1b, si:ch211-243j20.2, uck2b, uck1.
- CMP <=> Cytidine. dCTP + Cytidine <=> dCDP + CMP (R02371). Catalysed by uridine kinase: uckl1b, si:ch211-243j20.2, uck2b, uck1.
- CMP <=> Cytidine. dUTP + Cytidine <=> dUDP + CMP (R02372). Catalysed by uridine kinase: uckl1b, si:ch211-243j20.2, uck2b, uck1.
- CTP <=> CDP. CTP + H2O <=> CDP + Orthophosphate (R00569, EC 3.6.1.5). Catalysed by apyrase: entpd1, entpd3.
- CDP <=> CMP. ATP + CMP <=> ADP + CDP (R00512, EC 2.7.4.14). Catalysed by UMP-CMP kinase: cmpk1; UMP-CMP kinase 2, mitochondrial: cmpk2.
- CDP <=> CMP. CDP + H2O <=> CMP + Orthophosphate (R00514, EC 3.6.1.5). Catalysed by apyrase: entpd1, entpd3.
- dCTP <=> dCMP. dCTP + H2O <=> dCMP + Diphosphate (R01668, EC 3.6.1.12). Catalysed by dCTP diphosphatase: dctpp1 (133505923).
- UTP <=> UDP. UTP + H2O <=> UDP + Orthophosphate (R00159, EC 3.6.1.5). Catalysed by apyrase: entpd1, entpd3.
- dUDP <=> dUMP. ATP + dUMP <=> ADP + dUDP (R02098, EC 2.7.4.9). Catalysed by dTMP kinase: dtymk.
- dUMP <=> dCMP. dCMP + H2O <=> dUMP + Ammonia (R01663, EC 3.5.4.12). Catalysed by dCMP deaminase: dctd (133506317).
- L-Lysine + Biotin <=> Biocytin. Biocytin + H2O <=> Biotin + L-Lysine (R01077, EC 3.5.1.12). Catalysed by biotinidase: btd (133496294).
- D-Proline <=> 1-Pyrroline-2-carboxylate. D-Proline + Oxygen <=> 1-Pyrroline-2-carboxylate + Hydrogen peroxide (R02894, EC 1.4.3.3). Catalysed by D-amino-acid oxidase: 133499889.
- Cadaverine <=> 5-Aminopentanal. Cadaverine + H2O + Oxygen <=> 5-Aminopentanal + Ammonia + Hydrogen peroxide (R06740, EC 1.4.3.21). Catalysed by primary-amine oxidase: aoc2 (133515042).
- (S)-2,3,4,5-Tetrahydropyridine-2-carboxylate <=> L-Pipecolate. L-Pipecolate + Oxygen <=> (S)-2,3,4,5-Tetrahydropyridine-2-carboxylate + Hydrogen peroxide (R02204, EC 1.5.3.7). Catalysed by sarcosine oxidase / L-pipecolate oxidase: pipox.
- D-Serine <=> Pyruvate. D-Serine <=> Pyruvate + Ammonia (R00221, EC 4.3.1.18). Catalysed by D-serine ammonia-lyase: zgc:162816 (133510492).
- L-Serine <=> L-Cysteine. L-Serine + Hydrogen sulfide <=> L-Cysteine + H2O (R00891, EC 4.2.1.22). Catalysed by cystathionine beta-synthase: cbsa.
- L-Serine <=> 5,10-Methylenetetrahydromethanopterin. L-Serine + 5,6,7,8-Tetrahydromethanopterin <=> 5,10-Methylenetetrahydromethanopterin + Glycine + H2O (R09099, EC 2.1.2.1). Catalysed by glycine hydroxymethyltransferase: shmt2, 133514953, 133515123.
- UDP-N-acetyl-alpha-D-glucosamine <=> Chitin. UDP-N-acetyl-alpha-D-glucosamine + Chitin <=> UDP + Chitin (R02335, EC 2.4.1.16). Catalysed by chitin synthase: chs1 (133497967).
- N-Acetyl-D-glucosamine <=> N-Acetyl-D-mannosamine (R01207, EC 5.1.3.8). Catalysed by N-acylglucosamine 2-epimerase: renbp (133512061).
- Chitobiose <=> N-Acetyl-D-glucosamine. Chitobiose + H2O <=> 2 N-Acetyl-D-glucosamine (R00022, EC 3.2.1.52). Catalysed by hexosaminidase: hexb.
- Uroporphyrinogen I <=> Coproporphyrinogen I. Uroporphyrinogen I <=> Coproporphyrinogen I + 4 CO2 (R04972, EC 4.1.1.37). Catalysed by uroporphyrinogen decarboxylase: urod.
- Heme <=> Biliverdin. Heme + 3 [Reduced NADPH---hemoprotein reductase] + 3 Oxygen <=> Biliverdin + CO + Fe2+ + 3 [Oxidized NADPH---hemoprotein reductase] + 3 H2O (R00311, EC 1.14.14.18). Catalysed by heme oxygenase 2: hmox2b (133515059).
- Heme <=> Cytochrome c. Cytochrome c <=> Apocytochrome c + Heme (R02480, EC 4.4.1.17). Catalysed by cytochrome c heme-lyase: 133492637.
- Heme <=> Heme O. Heme + H2O + trans,trans-Farnesyl diphosphate <=> Heme O + Diphosphate (R07411, EC 2.5.1.141). Catalysed by heme o synthase: cox10 (133495137).
- Heme O <=> Heme A. Heme O + H2O + 2 Acceptor <=> Heme A + 2 Reduced acceptor (R07412, EC 1.17.99.9). Catalysed by heme a synthase: cox15 (133509516).
- Hydroxyproline <=> L-1-Pyrroline-3-hydroxy-5-carboxylate. Hydroxyproline + NAD+ <=> L-1-Pyrroline-3-hydroxy-5-carboxylate + NADH + H+ (R03291, EC 1.5.1.2). Catalysed by pyrroline-5-carboxylate reductase: pycr3, pycr1b, 133514951.
- Hydroxyproline <=> L-1-Pyrroline-3-hydroxy-5-carboxylate. Hydroxyproline + NADP+ <=> L-1-Pyrroline-3-hydroxy-5-carboxylate + NADPH + H+ (R03293, EC 1.5.1.2). Catalysed by pyrroline-5-carboxylate reductase: pycr3, pycr1b, 133514951.
- Hydroxyproline <=> L-1-Pyrroline-3-hydroxy-5-carboxylate. Hydroxyproline + Quinone <=> L-1-Pyrroline-3-hydroxy-5-carboxylate + Hydroquinone (R03295, EC 1.5.5.3). Catalysed by hydroxyproline dehydrogenase: prodh2 (133496028).
- alpha-D-Ribose 1-phosphate <=> D-Ribose 5-phosphate (R01057, EC 5.4.2.2, 5.4.2.7). Catalysed by phosphoglucomutase: pgm1, 133510843; phosphoglucomutase / phosphopentomutase: pgm2.
- UMP <=> UTP. UTP + H2O <=> UMP + Diphosphate (R00662, EC 3.6.1.9, 3.6.1.-). Catalysed by ectonucleotide pyrophosphatase/phosphodiesterase family member 1/3: enpp1, 133503110; putative bifunctional nucleoside triphosphate pyrophosphatase / methyltransferase: asmtl.
- UMP <=> Uridine. UMP + H2O <=> Uridine + Orthophosphate (R00963, EC 3.1.3.5). Catalysed by 5'-nucleotidase: nt5c2l1, 133495572, 133496496, nt5c1aa, 133502758, nt5c2b, 133512959; 5'-nucleotidase: nt5e.
- UMP <=> Uridine. UTP + Uridine <=> UDP + UMP (R00967). Catalysed by uridine kinase: uckl1b, si:ch211-243j20.2, uck2b, uck1.
- UMP <=> Uridine. GTP + Uridine <=> GDP + UMP (R00968, EC 2.7.1.48). Catalysed by uridine kinase: uckl1b, si:ch211-243j20.2, uck2b, uck1.
- UMP <=> Uridine. ITP + Uridine <=> IDP + UMP (R00970). Catalysed by uridine kinase: uckl1b, si:ch211-243j20.2, uck2b, uck1.
- UMP <=> Uridine. dGTP + Uridine <=> dGDP + UMP (R01880). Catalysed by uridine kinase: uckl1b, si:ch211-243j20.2, uck2b, uck1.
- UMP <=> Uridine. dTTP + Uridine <=> dTDP + UMP (R02097). Catalysed by uridine kinase: uckl1b, si:ch211-243j20.2, uck2b, uck1.
- UMP <=> Uridine. dCTP + Uridine <=> dCDP + UMP (R02327). Catalysed by uridine kinase: uckl1b, si:ch211-243j20.2, uck2b, uck1.
- UMP <=> Uridine. dUTP + Uridine <=> dUDP + UMP (R02332). Catalysed by uridine kinase: uckl1b, si:ch211-243j20.2, uck2b, uck1.
- Riboflavin <=> FMN. FMN + H2O <=> Riboflavin + Orthophosphate (R00548, EC 3.1.3.2). Catalysed by tartrate-resistant acid phosphatase type 5: acp5a (133506016); low molecular weight phosphotyrosine protein phosphatase: acp1; lysosomal acid phosphatase: acp2 (133509783).
- FAD <=> FMN. FAD + H2O <=> AMP + FMN (R00160, EC 3.6.1.9). Catalysed by ectonucleotide pyrophosphatase/phosphodiesterase family member 1/3: enpp1, 133503110.
- Thiamin diphosphate <=> Thiamin monophosphate. Thiamin diphosphate + H2O <=> Thiamin monophosphate + Orthophosphate (R00615, EC 3.6.1.15). Catalysed by nucleoside-triphosphatase: ntpcr.
- Thiamin diphosphate <=> Thiamin triphosphate. Thiamin diphosphate + ADP <=> Thiamin triphosphate + AMP (R11319, EC 2.7.4.3). Catalysed by adenylate kinase: ak1, 133497030, ak8, ak2, ak4, ak5, ak7b.
- 1-Phosphatidyl-D-myo-inositol <=> Inositol 1-phosphate. 1-Phosphatidyl-D-myo-inositol + H2O <=> Inositol 1-phosphate + 1,2-Diacyl-sn-glycerol (R03332, EC 3.1.4.11, 4.6.1.13). Catalysed by phosphatidylinositol phospholipase C, gamma-1: plcg1; 1-phosphatidylinositol phosphodiesterase: 133498072; phosphatidylinositol phospholipase C, delta: plcd1a, 133495489, 133510565, plcd4b, plcd3a; phosphatidylinositol phospholipase C, beta: plcb3, plcb1l, 133496880, plcb1, plcb2; phosphatidylinositol phospholipase C, gamma-2: plcg2; phosphatidylinositol phospholipase C, epsilon: plce1; phosphatidylinositol phospholipase C, zeta: 133502468; phosphatidylinositol phospholipase C, eta: plch1, plch2b, plch2a.
- Inositol 1-phosphate <=> myo-Inositol. Inositol 1-phosphate + H2O <=> myo-Inositol + Orthophosphate (R01185, EC 3.1.3.25). Catalysed by myo-inositol-1(or 4)-monophosphatase: impa1.
- myo-Inositol + CDP-diacylglycerol <=> 1-Phosphatidyl-D-myo-inositol. CDP-diacylglycerol + myo-Inositol <=> CMP + 1-Phosphatidyl-D-myo-inositol (R01802, EC 2.7.8.11). Catalysed by CDP-diacylglycerol--inositol 3-phosphatidyltransferase: cdipt (133514045).
- 1-Phosphatidyl-D-myo-inositol <=> 1-Phosphatidyl-1D-myo-inositol 3-phosphate. ATP + 1-Phosphatidyl-D-myo-inositol <=> ADP + 1-Phosphatidyl-1D-myo-inositol 3-phosphate (R03362, EC 2.7.1.137, 2.7.1.154). Catalysed by phosphatidylinositol 3-kinase: pik3c3 (133494632); phosphatidylinositol-4-phosphate 3-kinase: pik3c2a (133501943), pik3c2g (133502467), pik3c2b (133507375).
- 1-Phosphatidyl-D-myo-inositol <=> 1-Phosphatidyl-1D-myo-inositol 3-phosphate. 1-Phosphatidyl-1D-myo-inositol 3-phosphate + H2O <=> 1-Phosphatidyl-D-myo-inositol + Orthophosphate (R03363, EC 3.1.3.64, 3.1.3.67). Catalysed by myotubularin: mtm1 (133494765); phosphatidylinositol-3,4,5-trisphosphate 3-phosphatase and dual-specificity protein phosphatase PTEN: ptenb (133496058), ptena (133509937).
- 1-Phosphatidyl-D-myo-inositol <=> 1-Phosphatidyl-1D-myo-inositol 4-phosphate. 1-Phosphatidyl-1D-myo-inositol 4-phosphate + H2O <=> 1-Phosphatidyl-D-myo-inositol + Orthophosphate (R11680, EC 3.1.3.-). Catalysed by phosphatidylinositol 4-phosphatase: 133500249, sacm1la (133509161); phosphatidylinositol 4-phosphatase: inpp5f (133509818).
- 1-Phosphatidyl-1D-myo-inositol 4-phosphate <=> 1-Phosphatidyl-D-myo-inositol 4,5-bisphosphate. 1-Phosphatidyl-D-myo-inositol 4,5-bisphosphate + H2O <=> 1-Phosphatidyl-1D-myo-inositol 4-phosphate + Orthophosphate (R04404, EC 3.1.3.36). Catalysed by inositol polyphosphate 5-phosphatase INPP5B/F: inpp5b (133501118), ocrl (133508745); inositol polyphosphate 5-phosphatase INPP5E: inpp5e (133499619); synaptojanin: synj1 (133491677).
- 1-Phosphatidyl-1D-myo-inositol 4-phosphate <=> 1-Phosphatidyl-1D-myo-inositol 3,4-bisphosphate. ATP + 1-Phosphatidyl-1D-myo-inositol 4-phosphate <=> ADP + 1-Phosphatidyl-1D-myo-inositol 3,4-bisphosphate (R05795, EC 2.7.1.154). Catalysed by phosphatidylinositol-4-phosphate 3-kinase: pik3c2a, pik3c2g, pik3c2b.
- 1-Phosphatidyl-1D-myo-inositol 3,4-bisphosphate <=> 1-Phosphatidyl-1D-myo-inositol 3-phosphate. 1-Phosphatidyl-1D-myo-inositol 3,4-bisphosphate + H2O <=> 1-Phosphatidyl-1D-myo-inositol 3-phosphate + Orthophosphate (R07299, EC 3.1.3.66). Catalysed by inositol polyphosphate-4-phosphatase: inpp4b, 133506018, inpp4aa.
- (GlcN)1 (Ino(acyl)-P)1 (Man)4 (EtN)1 (P)1 <=> (GlcN)1 (Ino(acyl)-P)1 (Man)4 (EtN)2 (P)2. Phosphatidylethanolamine + G00140 <=> 1,2-Diacyl-sn-glycerol + G00141 (R05923, EC 2.7.-.-). Catalysed by GPI ethanolamine phosphate transferase 2/3 subunit F: pigf; GPI ethanolamine phosphate transferase 3 subunit O: pigo.
- (GlcN)1 (Ino(acyl)-P)1 (Man)4 (EtN)2 (P)2 <=> (GlcN)1 (Ino(acyl)-P)1 (Man)4 (EtN)3 (P)3. Phosphatidylethanolamine + G00141 <=> 1,2-Diacyl-sn-glycerol + G00151 (R05924, EC 2.7.-.-). Catalysed by GPI ethanolamine phosphate transferase 2/3 subunit F: pigf; ethanolamine phosphate transferase 2 subunit G: pigg.
- Menaquinone <=> Menaquinol. Menaquinone + H+ + NADH <=> Menaquinol + NAD+ (R02964, EC 1.6.5.2). Catalysed by NAD(P)H dehydrogenase (quinone): nqo1 (133498660), 133512010.
- 2-Polyprenyl-6-methoxyphenol <=> 2-Polyprenyl-6-methoxy-1,4-benzoquinone. 2-Polyprenyl-6-methoxyphenol + Oxygen <=> 2-Polyprenyl-6-methoxy-1,4-benzoquinone + H2O (R08773, EC 1.14.13.-). Catalysed by 4-hydroxy-3-polyprenylbenzoate 5-hydroxylase / 2-methoxy-6-polyprenylphenol 4-hydroxylase: coq6.
- 2-Polyprenyl-6-methoxy-1,4-benzoquinone <=> 2-Polyprenyl-3-methyl-6-methoxy-1,4-benzoquinone. 2-Polyprenyl-6-methoxy-1,4-benzoquinone + S-Adenosyl-L-methionine <=> 2-Polyprenyl-3-methyl-6-methoxy-1,4-benzoquinone + S-Adenosyl-L-homocysteine (R08774). Catalysed by 2-methoxy-6-polyprenyl-1,4-benzoquinol methylase: coq5.
- 2-Polyprenyl-3-methyl-6-methoxy-1,4-benzoquinone <=> 2-Polyprenyl-3-methyl-5-hydroxy-6-methoxy-1,4-benzoquinone. 2-Polyprenyl-3-methyl-6-methoxy-1,4-benzoquinone + Reduced acceptor + Oxygen <=> 2-Polyprenyl-3-methyl-5-hydroxy-6-methoxy-1,4-benzoquinone + Acceptor + H2O (R08775, EC 1.14.13.-). Catalysed by 3-demethoxyubiquinol 3-hydroxylase: coq7.
- L-Homocysteine <=> L-Methionine. S-Methyl-L-methionine + L-Homocysteine <=> 2 L-Methionine (R11063, EC 2.1.1.10). Catalysed by homocysteine S-methyltransferase: zgc:172121 (133504039).
- UDP-glucose <=> D-Glucose 1-phosphate. UDP-glucose + H2O <=> UMP + D-Glucose 1-phosphate (R00287, EC 3.6.1.9). Catalysed by ectonucleotide pyrophosphatase/phosphodiesterase family member 1/3: enpp1, 133503110.
- Sucrose <=> D-Glucose + D-Fructose. Sucrose + H2O <=> D-Fructose + D-Glucose (R00801, EC 3.2.1.20). Catalysed by maltase-glucoamylase: si; lysosomal alpha-glucosidase: gaa2 (133506353), gaa (133514083); neutral alpha-glucosidase C: ganc (133513734).
- D-Glucose 1-phosphate <=> alpha-D-Glucose 1,6-bisphosphate. 3-Phospho-D-glyceroyl phosphate + D-Glucose 1-phosphate <=> 3-Phospho-D-glycerate + alpha-D-Glucose 1,6-bisphosphate (R01660, EC 2.7.1.106). Catalysed by glucose-1,6-bisphosphate synthase: pgm2l1 (133510515).
- UDP-glucuronate <=> D-Glucuronate. UDP-glucuronate + H2O <=> UDP + D-Glucuronate (R08615, EC 2.4.1.17). Catalysed by glucuronosyltransferase: 133491599, ugt5g1, 133498130, 133498131, 133498132, 133498940, 133499688, 133502742, 133510491, 133512112, 133512272.
- D-Glucuronolactone <=> D-Glucarate. D-Glucuronolactone + NAD+ + 2 H2O <=> D-Glucarate + NADH + H+ (R02957, EC 1.2.1.3). Catalysed by aldehyde dehydrogenase (NAD+): aldh3a2b, 133501484, 133501485, 133504480, aldh16a1; aldehyde dehydrogenase family 9 member A1: aldh9a1a.1, aldh9a1b; aldehyde dehydrogenase family 7 member A1: aldh7a1.
- L-Arabitol <=> L-Arabinose. L-Arabitol + NAD+ <=> L-Arabinose + NADH + H+ (R01758, EC 1.1.1.21). Catalysed by aldehyde reductase: 133493587.
- L-Arabitol <=> L-Arabinose. L-Arabitol + NADP+ <=> L-Arabinose + NADPH + H+ (R01759, EC 1.1.1.21). Catalysed by aldehyde reductase: 133493587.
- (GlcNAc)3 (Man)3 (Asn)1 <=> (GlcNAc)3 (LFuc)1 (Man)3 (Asn)1. GDP-L-fucose + G00014 <=> GDP + G10770 (R09319, EC 2.4.1.68). Catalysed by glycoprotein 6-alpha-L-fucosyltransferase: fut8b.
- (Gal)1 (GlcNAc)3 (LFuc)1 (Man)3 (Asn)1 <=> (Gal)1 (GlcNAc)2 (LFuc)1 (Man)3 (Asn)1. G13057 + H2O <=> N-Acetyl-D-glucosamine + G13058 (R09323, EC 3.2.1.52). Catalysed by hexosaminidase: hexd (133495141).
- Indole-3-acetaldehyde <=> Indole-3-acetate. Indole-3-acetaldehyde + NAD+ + H2O <=> Indole-3-acetate + NADH + H+ (R02678, EC 1.2.1.3). Catalysed by aldehyde dehydrogenase (NAD+): aldh3a2b, 133501484, 133501485, 133504480, aldh16a1; aldehyde dehydrogenase family 9 member A1: aldh9a1a.1, aldh9a1b; aldehyde dehydrogenase family 7 member A1: aldh7a1.
- L-Tryptophan <=> Indolepyruvate. L-Tryptophan + H2O + Oxygen <=> Indolepyruvate + Ammonia + Hydrogen peroxide (R00677, EC 1.4.3.2). Catalysed by L-amino-acid oxidase: il4i1.
- 3,4-Dihydroxyphenylacetaldehyde <=> 3,4-Dihydroxyphenylacetate. 3,4-Dihydroxyphenylacetaldehyde + NAD+ + H2O <=> 3,4-Dihydroxyphenylacetate + NADH + H+ (R03300, EC 1.2.1.5). Catalysed by aldehyde dehydrogenase (NAD(P)+): aldh3b4, aldh3b1.
- 3,4-Dihydroxyphenylacetaldehyde <=> 3,4-Dihydroxyphenylacetate. 3,4-Dihydroxyphenylacetaldehyde + NADP+ + H2O <=> 3,4-Dihydroxyphenylacetate + NADPH + H+ (R03302, EC 1.2.1.5). Catalysed by aldehyde dehydrogenase (NAD(P)+): aldh3b4, aldh3b1.
- L-Formylkynurenine <=> Formylanthranilate. L-Formylkynurenine + H2O <=> Formylanthranilate + L-Alanine (R03936, EC 3.7.1.3). Catalysed by kynureninase: kynu.
- Formylanthranilate <=> Anthranilate. Formylanthranilate + H2O <=> Formate + Anthranilate (R00988, EC 3.5.1.9). Catalysed by arylformamidase: afmid.
- Anthranilate <=> L-Kynurenine. L-Kynurenine + H2O <=> Anthranilate + L-Alanine (R00987, EC 3.7.1.3). Catalysed by kynureninase: kynu.
- L-Kynurenine <=> 4-(2-Aminophenyl)-2,4-dioxobutanoate. L-Kynurenine + 2-Oxoglutarate <=> 4-(2-Aminophenyl)-2,4-dioxobutanoate + L-Glutamate (R01956, EC 2.6.1.7). Catalysed by kynurenine---oxoglutarate transaminase / cysteine-S-conjugate beta-lyase / glutamine---phenylpyruvate transaminase: kyat1, 133503741; kynurenine/2-aminoadipate aminotransferase: aadat.
- 3-Hydroxyanthranilate <=> Cinnavalininate. 2 3-Hydroxyanthranilate + 4 Oxygen <=> Cinnavalininate + 2 Superoxide + 2 Hydrogen peroxide + 2 H+ (R02670, EC 1.11.1.6). Catalysed by catalase: cat.
- Nicotinate D-ribonucleotide <=> Nicotinate. Nicotinate D-ribonucleotide + Diphosphate + ADP + Orthophosphate <=> Nicotinate + 5-Phospho-alpha-D-ribose 1-diphosphate + ATP + H2O + H+ (R01724, EC 6.3.4.21). Catalysed by nicotinate phosphoribosyltransferase: naprt (133502999).
- 1-Methylnicotinamide <=> N1-Methyl-4-pyridone-5-carboxamide. 1-Methylnicotinamide + Oxygen + H2O <=> N1-Methyl-4-pyridone-5-carboxamide + Hydrogen peroxide + H+ (R04085, EC 1.2.3.1). Catalysed by aldehyde oxidase: aox6.
- 1-Methylnicotinamide <=> N1-Methyl-2-pyridone-5-carboxamide. 1-Methylnicotinamide + Oxygen + H2O <=> N1-Methyl-2-pyridone-5-carboxamide + Hydrogen peroxide + H+ (R08408, EC 1.2.3.1). Catalysed by aldehyde oxidase: aox6.
- Nicotinate D-ribonucleotide <=> Deamino-NAD+. Deamino-NAD+ + H2O <=> AMP + Nicotinate D-ribonucleotide (R03004, EC 3.6.1.22, 3.6.1.9). Catalysed by ectonucleotide pyrophosphatase/phosphodiesterase family member 1/3: enpp1, 133503110; NAD+ diphosphatase: nudt13 (133495710), nudt12 (133498931).
